One subsystem of 32022.895 (emmamglass/Bacterial_Pathogens_GENRE_Database), a genome-scale metabolic model of Campylobacter jejuni subsp. jejuni: 7 reactions and 12 genes.
The model file names no subsystems; reactions are grouped by the subsystem or pathway that their identifiers have in BiGG, VMH, KEGG or MetaCyc, so a group may be only a fragment of its pathway.
Identifiers like hmo:HM1_1592 are KEGG genes, often of other species, which seem to stand in for this genome's matching genes.

1. Udp-N-Acetylmuramoyl-L-Alanyl-D-Glutamyl-L-Lysine:Alanyl-D-Alanine Ligase (Adp-Forming), EC 6.3.2.10
   UDP-N-acetylmuramoyl-L-alanyl-D-glutamyl-L-lysine + ATP + Ala-Ala <-> UDP-N-acetylmuramoyl-L-alanyl-D-glutamyl-L-lysyl-D-alanyl-D-alanine + ADP + Phosphate + H+  (cytosol)
   Genes: hmo:HM1_1592 or kim:G3T16_04170 or cje:Cj0795c

2. [Poly-N-Acetyl-D-Glucosaminyl-(1->4)-(N-Acetyl-D-Muramoylpentapeptide)]-Diphosphoundecaprenol:[N-Acetyl-D-Glucosaminyl-(1->4)-N-Acetyl-D-Muramoylpentapeptide]-Diphosphoundecaprenol Polysaccharidetransferase, EC 2.4.1.129
   Bactoprenyl diphosphate -> Undecaprenyl-diphospho-N-acetylmuramoyl--N-acetylglucosamine-L-ala-D-glu-meso-2-6-diaminopimeloyl-D-ala-D-ala  (cytosol)
   Genes: abac:LuPra_04387 or clb:Clo1100_0736 or dgi:Desgi_2834 or cpy:Cphy_1337

3. Udp-N-Acetyl-D-Glucosamine:Undecaprenyl-Diphospho-N-Acetylmuramoyl-L-Alanyl-Gamma-D-Glutamyl-Meso-2,6-Diaminopimeloyl-D-Alanyl-D-Alanine 4-Beta-N-Acetylglucosaminlytransferase, EC 2.4.1.227
   Undecaprenyl-diphospho-N-acetylmuramoyl-L-alanyl-D-glutamyl-meso-2-6-diaminopimeloyl-D-alanyl-D-alanine + UDP-N-acetylglucosamine <-> Undecaprenyl-diphospho-N-acetylmuramoyl--N-acetylglucosamine-L-ala-D-glu-meso-2-6-diaminopimeloyl-D-ala-D-ala + UDP  (cytosol)
   Genes: cju:C8J_0976 or lxy:O159_16300

4. Undecaprenyl-diphosphate phosphohydrolase, EC 3.6.1.27
   Bactoprenyl diphosphate + H2O -> Undecaprenylphosphate + Phosphate + 2 H+  (cytosol)
   Genes: cje:Cj0205 or psed:DM292_00360

5. Udpmurac(Oyl-L-Ala-D-Gamma-Glu-L-Lys-D-Ala-D-Ala):Undecaprenyl-Phosphate Phospho-N-Acetylmuramoyl-Pentapeptide-Transferase, EC 2.7.8.13
   UDPMurAc(oyl-L-Ala-D-gamma-Glu-L-Lys-D-Ala-D-Ala) + Undecaprenylphosphate <-> MurAc(oyl-L-Ala-D-gamma-Glu-L-Lys-D-Ala-D-Ala)-diphospho- undecaprenol + UMP  (cytosol)
   Genes: cjr:CJE0483

6. Udp-N-Acetylmuramoyl-L-Alanyl-Gamma-D-Glutamyl-Meso-2,6-Diaminopimeloyl-D-Alanyl-D-Alanine:Undecaprenyl-Phosphate Phospho-N-Acetylmuramoyl-Pentapeptide-Transferase, EC 2.7.8.13
   Undecaprenylphosphate + UDP-N-acetylmuramoyl-L-alanyl-D-glutamyl-6-carboxy-L-lysyl-D-alanyl- D-alanine <-> UMP + Undecaprenyl-diphospho-N-acetylmuramoyl-L-alanyl-D-glutamyl-meso-2-6-diaminopimeloyl-D-alanyl-D-alanine  (cytosol)
   Genes: cjr:CJE0483

7. Udp-N-Acetyl-D-Glucosamine:N-Acetyl-Alpha-D-Muramyl(Oyl-L-Ala-Gamma-D-Glu-L-Lys-D-Ala-D-Ala)-Diphosphoundecaprenol 4-Beta-N-Acetylglucosaminlytransferase, EC 2.4.1.227
   MurAc(oyl-L-Ala-D-gamma-Glu-L-Lys-D-Ala-D-Ala)-diphospho- undecaprenol + UDP-N-acetylglucosamine <-> Undecaprenyl-diphospho-N-acetylmuramoyl-(N-acetylglucosamine)-L-alanyl-gamma-D-glutamyl-L-lysyl-D-alanyl-D-alanine + UDP  (cytosol)
   Genes: cju:C8J_0976 or lxy:O159_16300

Subsystem: Peptidoglycan biosynthesis